Organism: Mus musculus
Category: Metabolite Pathway / Metabolic
Propagated by homology from PW017881

## Summary
A triglyceride (TG, triacylglycerol, TAG, or triacylglyceride) is an ester derived from glycerol and three fatty acids. Triglycerides are the main constituents of body fat in humans and other animals, as well as vegetable fat. They are also present in the blood to enable the bidirectional transference of adipose fat and blood glucose from the liver, and are a major component of human skin oils. (Wikipedia) De novo biosynthesis of triglycerides is also known as the phosphatidic acid pathway, and it is mainly associated with the liver and adipose tissue. All membrane-localized enzymes are coloured dark green in the image. First, dihydroxyacetone phosphate (or glycerone phosphate) from glycolysis is used by the cytosolic enzyme glycerol-3-phosphate dehydrogenase [NAD(+)] to synthesize sn-glycerol 3-phosphate. Second, the mitochondrial outer membrane enzyme glycerol-3-phosphate acyltransferase esterifies an acyl-group to the sn-1 position of sn-glycerol 3-phosphate to form 1-acyl-sn-glycerol 3-phosphate (lysophosphatidic acid or LPA). The next three steps are localized to the endoplasmic reticulum membrane. The enzyme 1-acyl-sn-glycerol-3-phosphate acyltransferase converts LPA into phosphatidic acid (1,2-diacyl-sn-glycerol 3-phosphate) by esterifying an acyl-group to the sn-2 position of the glycerol backbone. Next, magnesium-dependent phosphatidate phosphatase catalyzes the conversion of phosphatidic acid into diacylglycerol. Last, the enzyme diacylglycerol O-acyltransferase synthesizes triacylglycerol from diacylglycerol and a fatty acyl-CoA.

## Proteins
Glycerol-3-phosphate dehydrogenase [NAD(+)], cytoplasmic (Gpd1, P13707)

## Metabolites
Coenzyme A; DG(15:0/18:0/0:0); Dihydroxyacetone phosphate; Glycerol 3-phosphate; Hydrogen Ion; LysoPA(15:0/0:0); Myristoleoyl-CoA; NAD; NADH; PA(15:0/18:0); Pentadecanoyl-CoA; Phosphate; Stearoyl-CoA; TG(15:0/18:0/14:1(9Z)); Water

## Reactions among these elements
1. Dihydroxyacetone phosphate + NADH => Glycerol 3-phosphate + NAD; enzyme: Glycerol-3-phosphate dehydrogenase [NAD(+)], cytoplasmic (Gpd1)
2. Pentadecanoyl-CoA + Glycerol 3-phosphate => Coenzyme A + LysoPA(15:0/0:0); enzyme: Glycerol-3-phosphate acyltransferase (Gpam), glycerol-3-phosphate acyltransferase
3. LysoPA(15:0/0:0) + Stearoyl-CoA => Coenzyme A + PA(15:0/18:0); enzyme: 1-Acyl-sn-glycerol-3-phosphate acyltransferase (Agpat2)
4. PA(15:0/18:0) + Water => DG(15:0/18:0/0:0) + Phosphate; enzyme: Phosphatidate phosphatase (Lpin1)
5. DG(15:0/18:0/0:0) + Myristoleoyl-CoA => TG(15:0/18:0/14:1(9Z)) + Coenzyme A; enzyme: Diacylglycerol O-acyltransferase

## References
PMID 3027100, PMID 3755721, PMID 3015943, PMID 1721057, PMID 16682971, PMID 16141072, PMID 9299423, PMID 14656967, PMID 15367102, PMID 11792863, PMID 11138012, PMID 9789033

Pathway: De Novo Triacylglycerol Biosynthesis TG(15:0/18:0/14:1(9Z)) (SMP0132280, PW133948)